One subsystem of Lactobacillus johnsonii pf01 (Tjmoutinho/Lactobacillus), a genome-scale metabolic model of Lactobacillus johnsonii pf01: 6 reactions and 1 gene.
The model file names no subsystems; reactions are grouped by the subsystem or pathway that their identifiers have in BiGG, VMH, KEGG or MetaCyc, so a group may be only a fragment of its pathway.

reaction | equation | compartment | EC | gene rule | PMID
Hexanoyl-CoA:acetyl-CoA C-acyltransferase | Acetyl-CoA + Hexanoyl-CoA ⇌ CoA + 3-Oxooctanoyl-CoA | cytosol | 2.3.1.16 | 1037411_._3_._peg_._1058 | -
Octanoyl-CoA:acetyl-CoA C-acyltransferase | Acetyl-CoA + Octanoyl-CoA ⇌ CoA + 3-Oxodecanoyl-CoA | cytosol | 2.3.1.16 | 1037411_._3_._peg_._1058 | -
myristoyl-CoA:acetylCoA C-myristoyltransferase | Acetyl-CoA + Myristoyl-CoA ⇌ CoA + 3-Oxopalmitoyl-CoA | cytosol | 2.3.1.155, 2.3.1.16 | 1037411_._3_._peg_._1058 | -
Decanoyl-CoA:acetyl-CoA C-acyltransferase | Acetyl-CoA + Decanoyl-CoA ⇌ CoA + 3-Oxododecanoyl-CoA | cytosol | 2.3.1.16 | 1037411_._3_._peg_._1058 | -
butanoyl-CoA:acetyl-CoA C-butanoyltransferase | Acetyl-CoA + Butyryl-CoA ⇌ CoA + 3-Oxohexanoyl-CoA | cytosol | 2.3.1.16, 2.3.1.9 | 1037411_._3_._peg_._1058 or 1037411_._3_._peg_._1058 | -
Lauroyl-CoA:acetyl-CoA C-acyltransferase | Acetyl-CoA + Lauroyl-CoA ⇌ CoA + 3-Oxotetradecanoyl-CoA | cytosol | 2.3.1.16 | 1037411_._3_._peg_._1058 | -

Subsystem: Fatty acid elongation